R_intestinalis_L182 (cumbof/muODE): streptomycin biosynthesis
Organism: an organism or community that the file does not name
6 reactions and 4 genes.

- Glucose-1-phosphate + CTP ⇌ PPi + CDP-glucose in the cytosol. CTP:alpha-D-glucose-1-phosphate cytidylyltransferase (EC 2.7.7.33), encoded by LR027880_1_779. KEGG R00956; MetaNetX MNXR99842.
- Glucose-1-phosphate ⇌ D-glucose-6-phosphate in the cytosol. alpha-D-Glucose 1-phosphate 1,6-phosphomutase (EC 5.4.2.2), encoded by LR027880_1_1061 or LR027880_1_3388. KEGG R08639; MetaNetX MNXR102548.
- Ribose 1-phosphate ⇌ ribose-5-phosphate in the cytosol. D-Ribose 1,5-phosphomutase (EC 5.4.2.2), encoded by LR027880_1_1061 or LR027880_1_1668 or LR027880_1_3388. MetaNetX MNXR106810.
- alpha-D-Hexose 1-phosphate ⇌ alpha-D-Hexose 6-phosphate in the cytosol. alpha-D-Hexose 1-phosphate 1,6-phosphomutase (EC 5.4.2.2), encoded by LR027880_1_1061 or LR027880_1_3388. KEGG R03319; MetaNetX MNXR108091.
- Glucose-1-phosphate ⇌ beta-D-Glucose 6-phosphate in the cytosol. alpha-D-glucose 1,6-phosphomutase (EC 5.4.2.2), encoded by LR027880_1_1061 or LR027880_1_3388.
- Ribose 1-phosphate ⇌ alpha-D-Ribose 5-phosphate in the cytosol. D-Ribose 1,5-phosphomutase (EC 5.4.2.2), encoded by LR027880_1_1061 or LR027880_1_1668 or LR027880_1_3388.

Genes: LR027880_1_779, LR027880_1_1061, LR027880_1_3388, LR027880_1_1668